iRS1597 (opencobra/m_model_collection): Glycine, serine and threonine metabolism
Organism: Arabidopsis thaliana
24 reactions and 38 genes.
The model file names no subsystems; reactions are grouped by the subsystem or pathway that their identifiers have in BiGG, VMH, KEGG or MetaCyc, so a group may be only a fragment of its pathway.

- 4-Phospho-L-aspartate + ADP + H+ <=> L-Aspartate + ATP in the cytoplasm. ATP:L-aspartate 4-phosphotransferase, encoded by AK-HSDH I or AK-HSDH II.
- Sarcosine + H2O + Oxygen => H2O2 + Formaldehyde + Glycine in the cytoplasm. sarcosine:oxygen oxidoreductase (demethylating), encoded by AT2G24580.
- L-Serine + Tetrahydrofolate <=> 5,10-Methylenetetrahydrofolate + H2O + Glycine in the cytoplasm. 5,10-Methylenetetrahydrofolate:glycine hydroxymethyltransferase, encoded by EDA36 or SHM4.
- Acetaldehyde + Glycine => L-Threonine in the cytoplasm. L-threonine acetaldehyde-lyase (glycine-forming), encoded by NP_563822.
- L-Threonine => NH3 + 2-Oxobutanoate in the cytoplasm. L-threonine ammonia-lyase (2-oxobutanoate-forming), encoded by OMR1.
- NH3 + L-Cysteine + 2-Oxobutanoate => H2O + L-Cystathionine in the cytoplasm. L-cystathionine cysteine-lyase (deaminating; 2-oxobutanoate-forming), no gene assigned.
- NH3 + Dihydrolipoylprotein + 5,10-Methylenetetrahydrofolate <=> S-Aminomethyldihydrolipoylprotein + Tetrahydrofolate in the cytoplasm. S-aminomethyldihydrolipoylprotein:(6S)-tetrahydrofolate, encoded by AT1G11860.
- Tetrahydrofolate + L-Serine <=> Glycine + H2O + 5,10-Methylenetetrahydrofolate in the mitochondrion. 5,10-Methylenetetrahydrofolate:glycine hydroxymethyltransferase, encoded by SHM6 or SHM7 or EDA36 or SHM4 or SHM3 or SHM1.
- Hydroxypyruvate + NADH + H+ <=> NAD+ + D-Glycerate in the peroxisome. D-Glycerate:NAD+ 2-oxidoreductase, no gene assigned.
- 3-Phosphonooxypyruvate + H+ + NADH <=> 3-Phospho-D-glycerate + NAD+ in the cytoplasm. 3-Phospho-D-glycerate:NAD+ 2-oxidoreductase, encoded by PGDH or AT3G19480 or EDA9.
- O-Phospho-L-homoserine + ADP + 2 H+ => ATP + L-Homoserine in the cytoplasm. ATP:L-homoserine O-phosphotransferase, encoded by HSK.
- NADPH + 4-Phospho-L-aspartate + H+ <=> L-Aspartate 4-semialdehyde + Orthophosphate + NADP+ in the cytoplasm. L-Aspartate-4-semialdehyde:NADP+ oxidoreductase (phosphorylating), encoded by AT1G14810.
- H2O + Aminoacetone + Oxygen => H2O2 + NH3 + Methylglyoxal in the cytoplasm. aminoacetone:oxygen oxidoreductase(deaminating), encoded by (AT2G42490 and AT3G43670) or AO1.
- NADH + Betaine + 2 H+ => NAD+ + H2O + Betaine aldehyde in the cytoplasm. p-cumic alcohol:NAD+ oxidoreductase, encoded by ALDH10A8 and ALDH10A9.
- Oxidized ferredoxin + H2O + Betaine aldehyde => Reduced ferredoxin + Oxygen + Choline in the cytoplasm. choline,reduced-ferredoxin:oxygen oxidoreductase, encoded by AT4G29890.
- NADP+ + Choline <=> NADPH + H+ + Betaine aldehyde in the cytoplasm. R08558_c, encoded by AT1G32780 and AT5G42250 and AT1G32780.
- NADPH + Betaine + 2 H+ => Betaine aldehyde + H2O + NADP+ in the cytoplasm. p-Cumic alcohol:NADP+ oxidoreductase, encoded by ALDH10A8 and ALDH10A9.
- CO2 + S-Aminomethyldihydrolipoylprotein => Glycine + Lipoylprotein in the mitochondrion. glycine:lipoylprotein oxidoreductase (decarboxylating and, encoded by GLDP2 or GLDP1.
- NAD+ + Dihydrolipoylprotein => Lipoylprotein + H+ + NADH in the cytoplasm. dihydrolipoylprotein:NAD+ oxidoreductase, encoded by LPD1 or mtLPD2.
- 3-Phosphonooxypyruvate + L-Glutamate <=> 2-Oxoglutarate + O-Phospho-L-serine + H+ in the cytoplasm. 3-Phosphoserine:2-oxoglutarate aminotransferase, encoded by AT2G17630.
- L-Serine <=> D-Serine in the cytoplasm. serine racemase;, encoded by SR.
- L-Serine + L-Homocysteine => H2O + L-Cystathionine in the cytoplasm. L-serine hydro-lyase (adding homocysteine; L-cystathionine-forming), no gene assigned.
- O-Phospho-L-homoserine + H2O => L-Threonine + Orthophosphate in the cytoplasm. O-phospho-L-homoserine phosphate-lyase (adding, encoded by AT1G72810 or MTO2.
- L-Serine + Indoleglycerol phosphate <=> L-Tryptophan + D-Glyceraldehyde 3-phosphate + H2O in the cytoplasm. L-serine hydro-lyase [adding 1-C-(indol-3-yl)glycerol 3-phosphate;, encoded by TSA1 or (AT4G02610 and (TSB2 and TSB1)) or TSBtype2.

Genes: AK-HSDH I, AK-HSDH II, AT2G24580, EDA36, SHM4, SHM6, SHM7, SHM3, SHM1, OMR1, PGDH, AT3G19480, EDA9, HSK, AT1G14810, AT2G42490, AT3G43670, AO1, ALDH10A8, ALDH10A9, GLDP2, GLDP1, LPD1, mtLPD2, AT1G11860, AT2G17630, AT4G29890, AT1G32780, AT5G42250, SR, AT1G72810, MTO2, TSA1, AT4G02610, TSB2, TSB1, TSBtype2, NP_563822